AGORA2 Bacillus wiedmannii BAG2X1 2: Fructose and mannose metabolism
Organism: Bacillus wiedmannii BAG2X1 2
7 reactions and 10 genes.

1. D-Fructose 1-Phosphate D-Glyceraldehyde-3-Phosphate-Lyase, EC 4.1.2.13
   D-Fructose 1-phosphate <-> Dihydroxyacetone phosphate + D-Glyceraldehyde  (cytosol)
   Genes: Bacillus_wiedmannii_BAG2X1_2__.RAST.CDS.232

2. mannose-1-phosphate guanylyltransferase, EC 2.7.7.13
   GTP + proton + D-Mannose 1-phosphate -> GDP-alpha-D-mannose(2-) + Diphosphate  (cytosol)
   Genes: Bacillus_wiedmannii_BAG2X1_2__.RAST.CDS.1317

3. GDP-D-Mannose Dehydratase, EC 4.2.1.47
   GDP-alpha-D-mannose(2-) -> GDP-4-dehydro-6-deoxy-alpha-D-mannose(2-) + Water  (cytosol)
   Genes: Bacillus_wiedmannii_BAG2X1_2__.RAST.CDS.302

4. GDP-L-Fucose Synthase, EC 1.1.1.271
   GDP-4-dehydro-6-deoxy-alpha-D-mannose(2-) + proton + Nicotinamide adenine dinucleotide phosphate - reduced -> GDP-L-fucose(2-) + Nicotinamide adenine dinucleotide phosphate  (cytosol)
   Genes: Bacillus_wiedmannii_BAG2X1_2__.RAST.CDS.301

5. Mannose-1-Phosphate Guanylyltransferase (GDP), EC 2.7.7.22
   GDP + proton + D-Mannose 1-phosphate -> GDP-alpha-D-mannose(2-) + hydrogenphosphate  (cytosol)
   Genes: Bacillus_wiedmannii_BAG2X1_2__.RAST.CDS.311

6. Phosphomannomutase, EC 5.4.2.8
   D-Mannose 1-phosphate <-> D-Mannose 6-phosphate  (cytosol)
   Genes: Bacillus_wiedmannii_BAG2X1_2__.RAST.CDS.1317

7. Mannose-6-Phosphate Isomerase, EC 5.3.1.8
   D-Mannose 6-phosphate <-> D-Fructose 6-phosphate  (cytosol)
   Genes: Bacillus_wiedmannii_BAG2X1_2__.RAST.CDS.312 or Bacillus_wiedmannii_BAG2X1_2__.RAST.CDS.319 or Bacillus_wiedmannii_BAG2X1_2__.RAST.CDS.5859 or Bacillus_wiedmannii_BAG2X1_2__.RAST.CDS.2801 or Bacillus_wiedmannii_BAG2X1_2__.RAST.CDS.313